Glutamate metabolism in Homo sapiens
Subsystem of MCF7_Zielinski_2017_core (MathCancer/PhysiCell), a genome-scale metabolic model of Homo sapiens. It holds 4 reactions and 6 genes.
The model file names no subsystems; reactions are grouped by the subsystem or pathway that their identifiers have in BiGG, VMH, KEGG or MetaCyc, so a group may be only a fragment of its pathway.

1. carbamoyl-phosphate synthase (ammonia) (mitochondria (CBPSam), EC 6.3.4.16, 6.3.5.5
   2 ATP + Bicarbonate + Ammonium → 2 ADP + Carbamoyl phosphate + 2 H+ + Phosphate  (mitochondrion)
   Genes: CPS1 or CPS1

2. glutaminase (mitochondrial) (GLUNm), EC 1.4.1.13, 1.4.7.1, 3.5.1.2
   L-Glutamine + H2O → L-Glutamate + Ammonium  (mitochondrion)
   Genes: GLS or GLS2 or GLS2

3. glutamate dehydrogenase (NADP), mitochondrial (GLUDym), EC 1.4.1.13, 1.4.1.3, 1.4.1.4
   L-Glutamate + H2O + NADP+ → 2-Oxoglutarate + H+ + NADPH + Ammonium  (mitochondrion)
   Genes: GLUD2 or GLUD1

4. 1-pyrroline-5-carboxylate dehydrogenase, mitochondrial (P5CDm), EC 1.2.1.88, 1.5.1.12
   1-Pyrroline-5-carboxylate + 2 H2O + NADP+ → L-Glutamate + H+ + NADPH  (mitochondrion)
   Genes: ALDH4A1 or ALDH4A1